metaCyc (sthiele/pyasp): peptidoglycan biosynthesis I (meso-diaminopimelate containing)
Organism: an organism or community that the file does not name
10 reactions.
The model file names no subsystems; reactions are grouped by the subsystem or pathway that their identifiers have in BiGG, VMH, KEGG or MetaCyc, so a group may be only a fragment of its pathway.

1. Phosphoenolpyruvate:UDP-N-acetyl-D-glucosamine
   UDP-alpha-N-acetyl-D-glucosamine: C17H25N3O17P2 + phosphoenolpyruvate: C3H2O6P <-> UDP-N-acetylglucosamine-enolpyruvate: C20H26N3O19P2 + phosphate: HO4P  (CCO-CYTOSOL)

2. D-AlanineD-Alanine ligase (ADP-forming)
   2 D-alanine: C3H7NO2 + ATP: C10H13N5O13P3 <-> 2 H+: H + D-alanyl-D-alanine: C6H12N2O3 + phosphate: HO4P + ADP: C10H12N5O10P2  (CCO-CYTOSOL)

3. UDP-N-acetylmuramate:L-alanine ligase (ADP-forming)
   L-alanine: C3H7NO2 + UDP-N-acetylmuramate: C20H28N3O19P2 + ATP: C10H13N5O13P3 <-> 2 H+: H + UDP-N-acetylmuramyl-L-Ala: C23H33N4O20P2 + phosphate: HO4P + ADP: C10H12N5O10P2  (CCO-CYTOSOL)

4. UDP-N-acetylmuramoyl-L-alanine:D-glutamate ligase(ADP-forming)
   UDP-N-acetylmuramyl-L-Ala: C23H33N4O20P2 + D-glutamate: C5H8NO4 + ATP: C10H13N5O13P3 <-> 2 H+: H + UDP-N-acetylmuramoyl-L-alanyl-D-glutamate: C28H39N5O23P2 + phosphate: HO4P + ADP: C10H12N5O10P2  (CCO-CYTOSOL)

5. UDP-N-acetylmuramoyl-L-alanyl-D-glutamyl-meso-2,6-
   UDP-N-acetylmuramoyl-L-alanyl-D-glutamyl-meso-2,6-diaminopimelate: C35H51N7O26P2 + D-alanyl-D-alanine: C6H12N2O3 + ATP: C10H13N5O13P3 <-> 2 H+: H + UDP-N-acetylmuramoyl-L-alanyl-D-glutamyl-meso-2,6-diaminopimelyl-D-alanyl-D-alanine: C41H61N9O28P2 + phosphate: HO4P + ADP: C10H12N5O10P2  (CCO-CYTOSOL)

6. UDP-N-acetylmuramoyl-L-alanyl-D-glutamate:meso-2,6-
   UDP-N-acetylmuramoyl-L-alanyl-D-glutamate: C28H39N5O23P2 + meso-diaminopimelate: C7H14N2O4 + ATP: C10H13N5O13P3 <-> 2 H+: H + UDP-N-acetylmuramoyl-L-alanyl-D-glutamyl-meso-2,6-diaminopimelate: C35H51N7O26P2 + phosphate: HO4P + ADP: C10H12N5O10P2  (CCO-CYTOSOL)

7. UDP-N-acetylmuramate:NADP+ oxidoreductase
   H+: H + NADPH: C21H26N7O17P3 + UDP-N-acetylglucosamine-enolpyruvate: C20H26N3O19P2 <-> NADP+: C21H25N7O17P3 + UDP-N-acetylmuramate: C20H28N3O19P2  (CCO-CYTOSOL)

8. UDP-N-acetyl-D-glucosamine:N-acetylmuramoyl-L-alanyl-D-glutamyl-meso-2,6-diaminopimelyl-D-alanyl-D-alanine-diphosphoundecaprenol 4-beta-N-acetylglucosaminlytransferase
   N-acetylmuramoyl-L-alanyl-D-glutamyl-meso-2,6-diaminopimelyl-D-alanyl-D-alanine-diphosphoundecaprenol: C87H139N7O23P2 + UDP-alpha-N-acetyl-D-glucosamine: C17H25N3O17P2 <-> H+: H + N-acetylmuramoyl-L-alanyl-D-glutamyl-meso-2,6-diaminopimelyl-D-alanyl-D-alanine-diphosphoundecaprenyl-N-acetylglucosamine: C95H152N8O28P2 + UDP: C9H11N2O12P2  (CCO-CYTOSOL)

9. UDPMurAc(oyl-L-Ala-D-gamma-Glu-L-Lys-D-Ala-D-Ala):undecaprenyl-
   UDP-N-acetylmuramoyl-L-alanyl-D-glutamyl-meso-2,6-diaminopimelyl-D-alanyl-D-alanine: C41H61N9O28P2 + di-trans,poly-cis-undecaprenyl phosphate: C55H89O4P <-> N-acetylmuramoyl-L-alanyl-D-glutamyl-meso-2,6-diaminopimelyl-D-alanyl-D-alanine-diphosphoundecaprenol: C87H139N7O23P2 + uridine-5'-phosphate: C9H11N2O9P  (CCO-CYTOSOL)

10. L-Glutamate racemase
   L-glutamate: C5H8NO4 <-> D-glutamate: C5H8NO4  (CCO-CYTOSOL)